1262792.0 (lanl/friendlyNets): Starch and sucrose metabolism
Organism: Clostridium sp. CAG:299
7 reactions and 10 genes.
The model file names no subsystems; reactions are grouped by the subsystem or pathway that their identifiers have in BiGG, VMH, KEGG or MetaCyc, so a group may be only a fragment of its pathway.

1. ATP:alpha-D-glucose-1-phosphate adenylyltransferase, EC 2.7.7.27
   ATP + Glucose-1-phosphate -> ADPglucose + PPi  (cytosol)
   Genes: CDD37840.1 or CDD37839.1

2. Maltose:phosphate 1-beta-D-glucosyltransferase, EC 2.4.1.8
   Phosphate + Maltose <-> beta-D-Glucose 1-phosphate + D-Glucose  (cytosol)
   Genes: CDD37848.1

3. Amylomaltase (maltotetraose), EC 2.4.1.25, 2.4.1.8, 3.2.1.20
   Maltose + Maltotetraose <-> D-Glucose + Maltopentaose  (cytosol)
   Genes: CDD44834.1

4. Amylomaltase (maltopentaose), EC 2.4.1.25, 2.4.1.8, 3.2.1.20
   Maltose + Maltopentaose <-> Maltohexaose + D-Glucose  (cytosol)
   Genes: CDD44834.1

5. alpha,alpha-Trehalose-6-phosphate phosphoglucohydrolase, EC 3.2.1.122, 3.2.1.93
   Trehalose 6-phosphate + H2O <-> D-glucose-6-phosphate + D-Glucose  (cytosol)
   Genes: CDD42175.1 or CDD41749.1 or CDD42173.1 or CDD41744.1 or CDD41746.1

6. Amylomaltase (maltotriose), EC 2.4.1.25, 2.4.1.8, 3.2.1.20
   Amylotriose + Maltose <-> D-Glucose + Maltotetraose  (cytosol)
   Genes: CDD44834.1

7. CTP:alpha-D-glucose-1-phosphate cytidylyltransferase, EC 2.7.7.33
   CTP + Glucose-1-phosphate -> PPi + CDP-glucose  (cytosol)
   Genes: CDD41685.1

Genes: CDD44834.1, CDD37840.1, CDD37839.1, CDD37848.1, CDD42175.1, CDD41749.1, CDD42173.1, CDD41744.1, CDD41746.1, CDD41685.1